ZS_bin_12_pep (JianfengLiu1/Biohydrogen_GEMs_iMeta): Murein Recycling
Organism: an organism or community that the file does not name
13 reactions and 6 genes.
The model file names no subsystems; reactions are grouped by the subsystem or pathway that their identifiers have in BiGG, VMH, KEGG or MetaCyc, so a group may be only a fragment of its pathway.

1. D alanine D alanine dipeptidase, EC 3.4.13.22
   D-Alanyl-D-alanine + H2O => 2 D-Alanine  (periplasm)
   Rhea 20661, 20662; KEGG R07651; MetaNetX MNXR95675

2. Murein D,D-endopeptidase (murein5px4p) (periplasm)
   H2O + Two disacharide linked murein units, pentapeptide crosslinked tetrapeptide (A2pm->D-ala) (middle of chain) => Two linked disacharide pentapeptide and tetrapeptide murein units (uncrosslinked, middle of chain)  (periplasm)
   Genes: ZS_bin_12_GM001530
   MetaNetX MNXR101436

3. Murein D,D-endopeptidase (murein4px4px4p) (periplasm)
   H2O + Three disacharide linked murein units (tetrapeptide crosslinked tetrapeptide (A2pm->D-ala) & tetrapeptide corsslinked tetrapeptide (A2pm->D-ala)) (middle of chain) => Three disacharide linked murein units (tetrapeptide crosslinked tetrapeptide (A2pm->D-ala), one uncrosslinked tetrapaptide) (middle of chain)  (periplasm)
   Genes: ZS_bin_12_GM001530
   MetaNetX MNXR143211

4. Murein lytic transglycosylase (murein4px4p4p) (periplasm)
   Three disacharide linked murein units (tetrapeptide crosslinked tetrapeptide (A2pm->D-ala), one uncrosslinked tetrapaptide) (middle of chain) => N-Acetyl-D-glucosamine(anhydrous)N-Acetylmuramyl-tetrapeptide + Two disacharide linked murein units, tetrapeptide corsslinked tetrapeptide (A2pm->D-ala) (middle of chain)  (periplasm)
   Genes: ZS_bin_12_GM000829
   MetaNetX MNXR143248

5. N-Acetyl-D-glucosamine(anhydrous)N-Acetylmuramyl-tetrapeptide amidase (periplasm)
   N-Acetyl-D-glucosamine(anhydrous)N-Acetylmuramyl-tetrapeptide + H2O => L-alanine-D-glutamate-meso-2,6-diaminoheptanedioate-D-alanine + N-Acetyl-D-glucosamine(anhydrous)N-Acetylmuramic acid  (periplasm)
   MetaNetX MNXR95546

6. Tetrapeptide L,D-carboxypeptidase (periplasm)
   L-alanine-D-glutamate-meso-2,6-diaminoheptanedioate-D-alanine + H2O => L-alanine-D-glutamate-meso-2,6-diaminoheptanedioate + D-Alanine  (periplasm)
   MetaNetX MNXR95049

7. Murein D,D-endopeptidase (murein4px4p) (periplasm)
   H2O + Two disacharide linked murein units, tetrapeptide corsslinked tetrapeptide (A2pm->D-ala) (middle of chain) => Two linked disacharide tetrapeptide murein units (uncrosslinked, middle of chain)  (periplasm)
   Genes: ZS_bin_12_GM001530
   MetaNetX MNXR143210

8. Murein lytic transglycosylase (murein4p4p) (periplasm)
   Two linked disacharide tetrapeptide murein units (uncrosslinked, middle of chain) => 2 N-Acetyl-D-glucosamine(anhydrous)N-Acetylmuramyl-tetrapeptide  (periplasm)
   Genes: ZS_bin_12_GM000829
   MetaNetX MNXR143245

9. Murein L,D-endopeptidase (murein3px3p) (periplasm)
   H2O + Two disacharide linked murein units, tripeptide crosslinked tripeptide (A2pm->A2pm) (middle of chain) => Two linked disacharide tripeptide murein units (uncrosslinked, middle of chain)  (periplasm)
   Genes: ZS_bin_12_GM000526 or ZS_bin_12_GM001770 or ZS_bin_12_GM001946 or ZS_bin_12_GM002320
   MetaNetX MNXR143242

10. Murein lytic transglycosylase (murein3p3p) (periplasm)
   Two linked disacharide tripeptide murein units (uncrosslinked, middle of chain) => 2 N-Acetyl-D-glucosamine(anhydrous)N-Acetylmuramyl-tripeptide  (periplasm)
   Genes: ZS_bin_12_GM000829
   MetaNetX MNXR143247

11. N-Acetyl-D-glucosamine(anhydrous)N-Acetylmuramyl-tripeptide amidase (periplasm)
   N-Acetyl-D-glucosamine(anhydrous)N-Acetylmuramyl-tripeptide + H2O => L-alanine-D-glutamate-meso-2,6-diaminoheptanedioate + N-Acetyl-D-glucosamine(anhydrous)N-Acetylmuramic acid  (periplasm)
   MetaNetX MNXR95543

12. Murein L,D-endopeptidase (murein5px3p) (periplasm)
   H2O + Two disacharide linked murein units, pentapeptide corsslinked tripeptide (A2pm->A2pm) (middle of chain) => Two linked disacharide pentapeptide and tripeptide murein units (uncrosslinked, middle of chain)  (periplasm)
   Genes: ZS_bin_12_GM000526 or ZS_bin_12_GM001770 or ZS_bin_12_GM001946 or ZS_bin_12_GM002320
   MetaNetX MNXR143243

13. Murein lytic transglycosylase (murein4p3p) (periplasm)
   Two linked disacharide tetrapeptide and tripeptide murein units (uncrosslinked, middle of chain) => N-Acetyl-D-glucosamine(anhydrous)N-Acetylmuramyl-tripeptide + N-Acetyl-D-glucosamine(anhydrous)N-Acetylmuramyl-tetrapeptide  (periplasm)
   Genes: ZS_bin_12_GM000829
   MetaNetX MNXR143246